Fatty acid elongation in Limosilactobacillus reuteri
Subsystem of Lactobacillus reuteri strain 114g (Tjmoutinho/Lactobacillus), a genome-scale metabolic model of Limosilactobacillus reuteri. It holds 13 reactions and 2 genes.
The model file names no subsystems; reactions are grouped by the subsystem or pathway that their identifiers have in BiGG, VMH, KEGG or MetaCyc, so a group may be only a fragment of its pathway.

1. (S)-3-Hydroxyhexadecanoyl-CoA:NAD+ oxidoreductase, EC 1.1.1.211, 1.1.1.35
   NAD + (S)-3-Hydroxyhexadecanoyl-CoA <=> NADH + H+ + 3-Oxopalmitoyl-CoA  (cytosol)
   Genes: 1598_._326_._peg_._270 or 1598_._326_._peg_._270

2. myristoyl-CoA:acetylCoA C-myristoyltransferase, EC 2.3.1.155, 2.3.1.16
   Acetyl-CoA + Myristoyl-CoA <=> CoA + 3-Oxopalmitoyl-CoA  (cytosol)
   Genes: 1598_._326_._peg_._386

3. Hexanoyl-CoA:acetyl-CoA C-acyltransferase, EC 2.3.1.16
   Acetyl-CoA + Hexanoyl-CoA <=> CoA + 3-Oxooctanoyl-CoA  (cytosol)
   Genes: 1598_._326_._peg_._386

4. (S)-Hydroxyoctanoyl-CoA:NAD+ oxidoreductase, EC 1.1.1.211, 1.1.1.35
   NAD + (S)-Hydroxyoctanoyl-CoA <=> NADH + H+ + 3-Oxooctanoyl-CoA  (cytosol)
   Genes: 1598_._326_._peg_._270 or 1598_._326_._peg_._270

5. (S)-3-Hydroxytetradecanoyl-CoA:NAD+ oxidoreductase, EC 1.1.1.211, 1.1.1.35
   NAD + (S)-3-Hydroxytetradecanoyl-CoA <=> NADH + H+ + 3-Oxotetradecanoyl-CoA  (cytosol)
   Genes: 1598_._326_._peg_._270 or 1598_._326_._peg_._270

6. Lauroyl-CoA:acetyl-CoA C-acyltransferase, EC 2.3.1.16
   Acetyl-CoA + Lauroyl-CoA <=> CoA + 3-Oxotetradecanoyl-CoA  (cytosol)
   Genes: 1598_._326_._peg_._386

7. (S)-Hydroxydecanoyl-CoA:NAD+ oxidoreductase, EC 1.1.1.211, 1.1.1.35
   NAD + (S)-Hydroxydecanoyl-CoA <=> NADH + H+ + 3-Oxodecanoyl-CoA  (cytosol)
   Genes: 1598_._326_._peg_._270 or 1598_._326_._peg_._270

8. Octanoyl-CoA:acetyl-CoA C-acyltransferase, EC 2.3.1.16
   Acetyl-CoA + Octanoyl-CoA <=> CoA + 3-Oxodecanoyl-CoA  (cytosol)
   Genes: 1598_._326_._peg_._386

9. Decanoyl-CoA:acetyl-CoA C-acyltransferase, EC 2.3.1.16
   Acetyl-CoA + Decanoyl-CoA <=> CoA + 3-Oxododecanoyl-CoA  (cytosol)
   Genes: 1598_._326_._peg_._386

10. (S)-3-Hydroxydodecanoyl-CoA:NAD+ oxidoreductase, EC 1.1.1.211, 1.1.1.35
   NAD + (S)-3-Hydroxydodecanoyl-CoA <=> NADH + H+ + 3-Oxododecanoyl-CoA  (cytosol)
   Genes: 1598_._326_._peg_._270 or 1598_._326_._peg_._270

11. (3S)-3-Hydroxyacyl-CoA:NAD+ oxidoreductase, EC 1.1.1.-, 1.1.1.211, 1.1.1.35
   NAD + (S)-3-Hydroxyacyl-CoA <=> NADH + H+ + 3-Oxoacyl-CoA  (cytosol)
   Genes: 1598_._326_._peg_._270

12. (S)-Hydroxyhexanoyl-CoA:NAD+ oxidoreductase, EC 1.1.1.211, 1.1.1.35
   NAD + (S)-Hydroxyhexanoyl-CoA <=> NADH + H+ + 3-Oxohexanoyl-CoA  (cytosol)
   Genes: 1598_._326_._peg_._270 or 1598_._326_._peg_._270

13. butanoyl-CoA:acetyl-CoA C-butanoyltransferase, EC 2.3.1.16, 2.3.1.9
   Acetyl-CoA + Butyryl-CoA <=> CoA + 3-Oxohexanoyl-CoA  (cytosol)
   Genes: 1598_._326_._peg_._386 or 1598_._326_._peg_._386

Genes: 1598_._326_._peg_._270, 1598_._326_._peg_._386